Glyoxylate and dicarboxylate metabolism in Salmonella enterica subsp enterica serovar Mississippi str 2010K 1406
Subsystem of AGORA2 Salmonella enterica subsp enterica serovar Mississippi str 2010K 1406, a genome-scale metabolic model of Salmonella enterica subsp enterica serovar Mississippi str 2010K 1406, version 2.01. It holds 13 reactions and 31 genes.

1. 2-Hydroxy-3-oxoadipate glyoxylate-lyase (carboxylating) (2H3OGL)
   2-Hydroxy-3-oxoadipate + CO2 <=> 2-Oxoglutarate + glyoxylate + H+  (cytosol)
   Genes: B389_RS0105310

2. glyoxalate carboligase (GLXCL), EC 4.1.1.47
   2 glyoxylate + H+ => 2-Hydroxy-3-oxopropanoate + CO2  (cytosol)
   Genes: B389_RS0116580 or WP_001096865.1
   MetaNetX MNXR2736

3. hydroxypyruvate isomerase (HPYRI), EC 5.3.1.22
   3-hydroxypyruvate <=> 2-Hydroxy-3-oxopropanoate  (cytosol)
   Genes: B389_RS0109035
   MetaNetX MNXR3014

4. tartronate semialdehyde reductase irreversible (TRSAR)
   2-Hydroxy-3-oxopropanoate + H+ + NADH => D-glycerate + NAD+  (cytosol)
   Genes: (WP_000178106.1 or WP_000765819.1 or B389_RS0123970 or B389_RS0120375) or (B389_RS0120375 or WP_000178106.1 or B389_RS0123970 or WP_000765819.1)

5. Glycerate Kinase (GLYCK2), EC 2.7.1.165, 2.7.1.31
   ATP + D-glycerate => D-Glycerate 2-phosphate + ADP + H+  (cytosol)
   Genes: B389_RS0116835 or B389_RS0102115
   KEGG R08572; MetaNetX MNXR100329

6. tartronate semialdehyde reductase, NADP (TRSARry), EC 1.1.1.60
   2-Hydroxy-3-oxopropanoate + H+ + NADPH <=> D-glycerate + NADP+  (cytosol)
   Genes: (B389_RS0120375 or WP_000178106.1 or WP_000765819.1 or B389_RS0123970) or (B389_RS0123970 or WP_000765819.1 or WP_000178106.1 or B389_RS0120375)
   MetaNetX MNXR6034

7. Glyoxylate Oxidase (GLXO1)
   glyoxylate + H2O + NAD+ => 2 H+ + NADH + oxalate(2-)  (cytosol)
   Genes: WP_000153505.1 or WP_001097667.1 or WP_000183986.1 or B389_RS0117520
   MetaNetX MNXR100304

8. Glyoxylate synthase, reversible (GLXS), EC 2.3.3.9
   CoA + H+ + L-malate <=> Acetyl-CoA + glyoxylate + H2O  (cytosol)
   Genes: 1212561.4.4460_44.peg
   MetaNetX MNXR3388

9. formamidase (FORAMD), EC 3.5.1.49
   Formamide + H2O => Formate + Ammonium  (cytosol)

10. Formate Dehydrogenase (FDH), EC 1.2.1.2
   Formate + NAD+ => CO2 + NADH  (cytosol)
   Genes: B389_RS0104855 or (B389_RS0104865 or B389_RS0104870) or B389_RS0104860 or (B389_RS0114640 or B389_RS0114635) or B389_RS0114625 or B389_RS0114630 or B389_RS0114645
   Rhea 15988; KEGG R00519; MetaNetX MNXR99475

11. lacaldehyde reductase (S-propane-1,2-diol forming) (LCARS), EC 1.1.1.77
   H+ + (S)-lactaldehyde + NADH <=> (S)-propane-1,2-diol + NAD+  (cytosol)
   Genes: (WP_000009257.1 or WP_000013571.1 or B389_RS0108795) or (B389_RS0108795 or WP_000009257.1 or WP_000013571.1)
   Rhea 15936; KEGG R02258; MetaNetX MNXR95714

12. Phosphoglycolate Phosphatase (PGLYCP), EC 3.1.3.18
   2-phosphonatoglycolate(3-) + H2O => glycolate + phosphate  (cytosol)
   Genes: B389_RS0120845 or WP_001038039.1
   MetaNetX MNXR4193

13. L(+)-tartrate dehydratase (TARTD), EC 4.2.1.32
   L-tartrate => H2O + Oxaloacetate  (cytosol)
   Genes: B389_RS0123175 or B389_RS0123180
   MetaNetX MNXR8544

Genes: B389_RS0105310, B389_RS0104855, B389_RS0104865, B389_RS0104870, B389_RS0104860, B389_RS0114640, B389_RS0114635, B389_RS0114625, B389_RS0114630, B389_RS0114645, B389_RS0116580, WP_001096865.1, WP_000153505.1, WP_001097667.1, WP_000183986.1, B389_RS0117520, 1212561.4.4460_44.peg, B389_RS0116835, B389_RS0102115, B389_RS0109035, WP_000009257.1, WP_000013571.1, B389_RS0108795, B389_RS0120845, WP_001038039.1, B389_RS0123175, B389_RS0123180, WP_000178106.1, WP_000765819.1, B389_RS0123970, B389_RS0120375